C_beijerinckii_13821 (DriesClose/Validation-PaRMMoSaHN): toluene degradation to benzoate
Organism: an organism or community that the file does not name
9 reactions and 6 genes.

1. 4-hydroxybenzaldehyde:NAD+ oxidoreductase (rxn00957_c0), EC 1.2.1.64
   H2O + NAD + p-Hydroxybenzaldehyde <-> 2 H+ + NADH + 4-Hydroxybenzoate  (cytosol)
   Genes: EGBHEG_04120 or EGBHEG_26430 or EGBHEG_26450

2. Benzaldehyde:NAD+ oxidoreductase (rxn01032_c0), EC 1.2.1.29
   H2O + NAD + Benzaldehyde <-> 2 H+ + NADH + Benzoate  (cytosol)
   Genes: EGBHEG_04120 or EGBHEG_26430 or EGBHEG_26450

3. cyclohexanol:NAD+ oxidoreductase (rxn01597_c0), EC 1.1.1.245
   H+ + NADH + Cyclohexanone <-> NAD + Hexalin  (cytosol)
   Genes: EGBHEG_18890

4. Phenylethylalcohol:NAD+ oxidoreductase (rxn01902_c0), EC 1.1.1.1
   NAD + 2-phenylethanol <-> H+ + NADH + alpha-Tolualdehyde  (cytosol)
   Genes: EGBHEG_21390 or EGBHEG_23635

5. 4-Hydroxyphenylethanol:NAD+ oxidoreductase (rxn02996_c0), EC 1.1.1.1
   NAD + Tyrosol <-> H+ + NADH + 4-Hydroxyphenylacetaldehyde  (cytosol)
   Genes: EGBHEG_21390 or EGBHEG_23635

6. p-Methylbenzaldehyde:NADP+ oxidoreductase (rxn03601_c0), EC 1.2.1.28
   H2O + NADP + p-Tolualdehyde <-> 2 H+ + NADPH + Toluate  (cytosol)
   Genes: EGBHEG_26430 or EGBHEG_26450

7. rxn03934 (rxn03934_c0), EC 1.2.1.28
   H2O + NADP + o-Tolualdehyde <-> 2 H+ + NADPH + o-Toluate  (cytosol)
   Genes: EGBHEG_26430 or EGBHEG_26450

8. rxn03935 (rxn03935_c0), EC 1.2.1.28
   H2O + NADP + m-Tolualdehyde <-> 2 H+ + NADPH + m-toluate  (cytosol)
   Genes: EGBHEG_26430 or EGBHEG_26450

9. 3-hydroxybenzaldehyde:NAD+ oxidoreductase (rxn07482_c0), EC 1.2.1.64
   H2O + NAD + 3-Hydroxybenzaldehyde <-> 2 H+ + NADH + 3-Hydroxybenzoate  (cytosol)
   Genes: EGBHEG_04120 or EGBHEG_26430 or EGBHEG_26450

Genes: EGBHEG_04120, EGBHEG_26430, EGBHEG_26450, EGBHEG_18890, EGBHEG_21390, EGBHEG_23635